Pathway: Riboflavin metabolism - Clavispora lusitaniae ATCC 42720
KEGG pathway clu00740
Organism: Clavispora lusitaniae ATCC 42720 (Eukaryotes > Fungi > Ascomycetes > Pichiomycetes)
Projected from a reference pathway through KEGG orthologs, so not all of it need apply to this organism.
Class: Metabolism > Metabolism of cofactors and vitamins

## Riboflavin biosynthesis, fungi, GTP => riboflavin/FMN/FAD (module M00911, complete in this genome)
Step 1: GTP => 2,5-Diamino-6-(5-phospho-D-ribosylamino)pyrimidin-4(3H)-one. GTP + 4 H2O <=> Formate + 2,5-Diamino-6-(5-phospho-D-ribosylamino)pyrimidin-4(3H)-one + 2 Orthophosphate (R00425, EC 3.5.4.25). Catalysed by GTP cyclohydrolase II: CLUG_01880.
Step 2: 2,5-Diamino-6-(5-phospho-D-ribosylamino)pyrimidin-4(3H)-one => 2,5-Diamino-6-(5-phospho-D-ribitylamino)pyrimidin-4(3H)-one. 2,5-Diamino-6-(5-phospho-D-ribosylamino)pyrimidin-4(3H)-one + NADH + H+ <=> 2,5-Diamino-6-(5-phospho-D-ribitylamino)pyrimidin-4(3H)-one + NAD+ (R09375, EC 1.1.1.302). Catalysed by 2,5-diamino-6-(ribosylamino)-4(3H)-pyrimidinone 5'-phosphate reductase: CLUG_04705. Alternatively: 2,5-Diamino-6-(5-phospho-D-ribosylamino)pyrimidin-4(3H)-one + NADPH + H+ <=> 2,5-Diamino-6-(5-phospho-D-ribitylamino)pyrimidin-4(3H)-one + NADP+ (R09376, EC 1.1.1.302). Catalysed by 2,5-diamino-6-(ribosylamino)-4(3H)-pyrimidinone 5'-phosphate reductase: CLUG_04705.
Step 3: 2,5-Diamino-6-(5-phospho-D-ribitylamino)pyrimidin-4(3H)-one => 5-Amino-6-(5'-phospho-D-ribitylamino)uracil. 2,5-Diamino-6-(5-phospho-D-ribitylamino)pyrimidin-4(3H)-one + H2O <=> 5-Amino-6-(5'-phospho-D-ribitylamino)uracil + Ammonia (R09377). Catalysed by tRNA pseudouridine32 synthase / 2,5-diamino-6-(5-phospho-D-ribitylamino)-pyrimidin-4(3H)-one deaminase: CLUG_02376.
Step 4: 5-Amino-6-(5'-phospho-D-ribitylamino)uracil => 5-Amino-6-(1-D-ribitylamino)uracil. Reaction R07280. No gene is listed for this step.
Step 5: New starting compound: D-Ribulose 5-phosphate => L-3,4-Dihydroxybutan-2-one 4-phosphate. D-Ribulose 5-phosphate <=> L-3,4-Dihydroxybutan-2-one 4-phosphate + Formate (R07281, EC 4.1.99.12). Catalysed by 3,4-dihydroxy 2-butanone 4-phosphate synthase: CLUG_04728.
Step 6: 5-Amino-6-(1-D-ribitylamino)uracil + L-3,4-Dihydroxybutan-2-one 4-phosphate => 6,7-Dimethyl-8-(D-ribityl)lumazine. 5-Amino-6-(1-D-ribitylamino)uracil + L-3,4-Dihydroxybutan-2-one 4-phosphate <=> 6,7-Dimethyl-8-(D-ribityl)lumazine + 2 H2O + Orthophosphate (R04457, EC 2.5.1.78). Catalysed by 6,7-dimethyl-8-ribityllumazine synthase: CLUG_02220.
Step 7: 6,7-Dimethyl-8-(D-ribityl)lumazine => Riboflavin. 2 6,7-Dimethyl-8-(D-ribityl)lumazine <=> Riboflavin + 5-Amino-6-(1-D-ribitylamino)uracil (R00066, EC 2.5.1.9). Catalysed by riboflavin synthase: CLUG_04888.
Step 8: Riboflavin => FMN. ATP + Riboflavin <=> ADP + FMN (R00549, EC 2.7.1.26). Catalysed by riboflavin kinase: CLUG_02107.
Step 9: FMN => FAD. ATP + FMN <=> Diphosphate + FAD (R00161, EC 2.7.7.2). Catalysed by FAD synthetase: CLUG_01280.

## Further reactions
  FMN => Riboflavin. FMN + H2O <=> Riboflavin + Orthophosphate (R00548, EC 3.1.3.2). Catalysed by acid phosphatase: CLUG_04585; low molecular weight phosphotyrosine protein phosphatase: CLUG_00167.
  Dimethylallyl diphosphate => Dimethylallyl phosphate. Dimethylallyl diphosphate + H2O <=> Dimethylallyl phosphate + Orthophosphate (R12896, EC 3.6.1.-). Catalysed by ADP-ribose diphosphatase: CLUG_05254.

## Compounds on the reference map, across all species
FAD; GTP; FMN; D-Ribulose 5-phosphate; Dimethylallyl diphosphate; Riboflavin; Ribitol; Reduced riboflavin; 5-Amino-6-(5'-phosphoribosylamino)uracil; 2,5-Diamino-6-(5-phospho-D-ribosylamino)pyrimidin-4(3H)-one; FADH2; Prenol; Lumichrome; Reduced FMN; Dimethylbenzimidazole; 6,7-Dimethyl-8-(D-ribityl)lumazine; 5-Amino-6-(5'-phospho-D-ribitylamino)uracil; 5-Amino-6-(1-D-ribitylamino)uracil; 7-Hydroxy-6-methyl-8-ribityllumazine; L-3,4-Dihydroxybutan-2-one 4-phosphate; 2-Amino-5-formylamino-6-(5-phospho-D-ribosylamino)pyrimidin-4(3H)-one; 2,5-Diamino-6-(5-phospho-D-ribitylamino)pyrimidin-4(3H)-one; Dimethylallyl phosphate; Prenylated FMNH2

## Modules complete in this genome
  Riboflavin biosynthesis, fungi, GTP => riboflavin/FMN/FAD (M00911)

## Related pathways
  Pentose phosphate pathway; Pentose and glucuronate interconversions; Purine metabolism; Porphyrin metabolism; Terpenoid backbone biosynthesis
